A KEGG organism pathway
Organism: Chlamydia psittaci 08DC60 (Prokaryotes > Bacteria > Chlamydiota > Chlamydia)
Genes are placed on KEGG's reference pathway by orthology. The organism may not use every step.

Reactions:
Glycine => L-Serine. 5,10-Methylenetetrahydrofolate + Glycine + H2O <=> Tetrahydrofolate + L-Serine (R00945, EC 2.1.2.1). Catalysed by glycine hydroxymethyltransferase: CPS0D_0253.
2-Phospho-D-glycerate <=> Phosphoenolpyruvate. 2-Phospho-D-glycerate <=> Phosphoenolpyruvate + H2O (R00658, EC 4.2.1.11). Catalysed by enolase 1/2/3: eno (CPS0D_1038).
Oxaloacetate => (S)-Malate. (S)-Malate + NAD+ <=> Oxaloacetate + NADH + H+ (R00342, EC 1.1.1.37). Catalysed by malate dehydrogenase: CPS0D_0794.
(2R)-3-Sulfolactate => 3-Sulfopyruvate. (2R)-3-Sulfolactate + NAD+ <=> 3-Sulfopyruvate + NADH + H+ (R07136, EC 1.1.1.37). Catalysed by malate dehydrogenase: CPS0D_0794.
Glycerone phosphate <=> D-Fructose 1,6-bisphosphate. D-Fructose 1,6-bisphosphate <=> Glycerone phosphate + D-Glyceraldehyde 3-phosphate (R01068, EC 4.1.2.13). Catalysed by fructose-bisphosphate aldolase, class I: CPS0D_0547.
D-Fructose 6-phosphate => D-Fructose 1,6-bisphosphate. ATP + D-Fructose 6-phosphate <=> ADP + D-Fructose 1,6-bisphosphate (R00756, EC 2.7.1.11). Catalysed by 6-phosphofructokinase 1: CPS0D_0655.
L-Serine => 5,10-Methylenetetrahydromethanopterin. L-Serine + 5,6,7,8-Tetrahydromethanopterin <=> 5,10-Methylenetetrahydromethanopterin + Glycine + H2O (R09099, EC 2.1.2.1). Catalysed by glycine hydroxymethyltransferase: CPS0D_0253.
2-Phospho-D-glycerate <=> 3-Phospho-D-glycerate (R01518, EC 5.4.2.11). Catalysed by 2,3-bisphosphoglycerate-dependent phosphoglycerate mutase: CPS0D_0976.

The pathway described above: Methane metabolism - Chlamydia psittaci 08DC60
KEGG pathway cht00680
Class: Metabolism > Energy metabolism

Methane is metabolized principally by methanotrophs and methanogens in the global carbon cycle. Methanotrophs consume methane as the only source of carbon, while methanogens produce methane as a metabolic byproduct. Methylotrophs, which are microorganisms that can obtain energy for growth by oxidizing one-carbon compounds, such as methanol and methane, are situated between methanotrophs and methanogens. Methanogens can obtain energy for growth by converting a limited number of substrates to methane under anaerobic conditions. Three types of methanogenic pathways are known: CO2 to methane, methanol to methane, and acetate to methane. Methanogens use 2-mercaptoethanesulfonate (CoM; coenzyme M) as the terminal methyl carrier in methanogenesis and have four enzymes for CoM biosynthesis. Coenzyme B-Coenzyme M heterodisulfide reductase (Hdr), requiring for the final reaction steps of methanogenic pathway, is divided into two types: cytoplasmic HdrABC in most methanogens and membrane-bound HdrED in Methanosarcina species. In methanotrophs and methyltrophs methane is oxidized to form formaldehyde, which is at the diverging point for further oxidation to CO2 for energy source and assimilation for biosynthesis. There are three pathways that convert formaldehyde to C2 or C3 compounds: serine pathway, ribulose monophosphate pathway, and xylulose monophosphate pathway. The first two pathways are found in prokaryotes and the third is found in yeast. As a special case of methylotrophs, various amines can be used as carbon sources in trimethylamine metabolism.
